AGORA2 Escherichia coli P0304816 12: Phenylalanine metabolism
Organism: Escherichia coli P0304816 12
27 reactions and 30 genes.

- 3-hydroxycinnamic acid + proton + Nicotinamide adenine dinucleotide - reduced + O2 → 2,3-dihydroxicinnamic acid + Water + Nicotinamide adenine dinucleotide in the cytosol. 3-hydroxycinnamate hydroxylase (EC 1.14.13.-), encoded by ECP030481612_RS01745.
- 3-(3-hydroxy-phenyl)propionate + proton + Nicotinamide adenine dinucleotide - reduced + O2 → 3-(2,3-Dihydroxyphenyl)propanoate + Water + Nicotinamide adenine dinucleotide in the cytosol. 3-(3-hydroxy-phenyl)propionate hydroxylase (EC 1.14.13.-), encoded by ECP030481612_RS01745.
- trans-Cinnamate + proton + Nicotinamide adenine dinucleotide - reduced + O2 → cis-3-(3-carboxyethenyl)-3,5-cyclohexadiene-1,2-diol + Nicotinamide adenine dinucleotide in the cytosol. Cinnamate dioxygenase (EC 1.14.12.19, 1.14.12.-), encoded by ECP030481612_RS13545 or ECP030481612_RS13550.
- cis-3-(3-carboxyethenyl)-3,5-cyclohexadiene-1,2-diol + Nicotinamide adenine dinucleotide → 2,3-dihydroxicinnamic acid + proton + Nicotinamide adenine dinucleotide - reduced in the cytosol. 2,3-dihydroxycinnamate dehydrogenase (EC 1.3.1.87), encoded by ECP030481612_RS13560.
- D-Erythrose 4-phosphate + Water + Phosphoenolpyruvate → 2-Dehydro-3-deoxy-D-arabino-heptonate 7-phosphate + hydrogenphosphate in the cytosol. 3-deoxy-D-arabino-heptulosonate 7-phosphate synthetase (EC 4.1.2.15), encoded by unknown gene and (ECP030481612_RS03975 or ECP030481612_RS13895 or ECP030481612_RS07945) and unknown gene.
- 2-Dehydro-3-deoxy-D-arabino-heptonate 7-phosphate → 3-Dehydroquinate + hydrogenphosphate in the cytosol. 3-dehydroquinate synthase (EC 4.2.3.4), encoded by ECP030481612_RS18465.
- 3-Dehydroquinate → 3-Dehydroshikimate + Water in the cytosol. 3-dehydroquinate dehydratase, irreversible (EC 4.2.1.10), encoded by ECP030481612_RS07880.
- 3-Dehydroshikimate + proton + Nicotinamide adenine dinucleotide phosphate - reduced ⇌ Nicotinamide adenine dinucleotide phosphate + Shikimate in the cytosol. shikimate dehydrogenase (EC 1.1.1.25), encoded by ECP030481612_RS17975 or ECP030481612_RS07875.
- ATP + Shikimate → ADP + proton + Shikimate 5-phosphate in the cytosol. shikimate kinase (EC 2.7.1.71), encoded by 1116188.3.3614_1.peg.
- Phosphoenolpyruvate + Shikimate 5-phosphate ⇌ 5-O-(1-Carboxyvinyl)-3-phosphoshikimate + hydrogenphosphate in the cytosol. 3-phosphoshikimate 1-carboxyvinyltransferase (EC 2.5.1.19), encoded by 1116188.3.2235_6.peg.
- 5-O-(1-Carboxyvinyl)-3-phosphoshikimate → chorismate + hydrogenphosphate in the cytosol. chorismate synthase (EC 4.2.3.5), encoded by 1116188.3.2458_9.peg.
- chorismate → Prephenate in the cytosol. chorismate mutase (EC 5.4.99.5), encoded by 1116188.3.2707_10_13.peg or 1116188.3.2708_10_23.peg or 1116188.3.466_10.peg.
- L-Arogenate + Oxaloacetate ⇌ L-aspartate + Prephenate in the cytosol. L-arogenate:2-oxoglutarate aminotransferase (EC 2.6.1.57), encoded by 1116188.3.1931_20.peg or 1116188.3.2215_21.peg or 1116188.3.4396_16.peg or 1116188.3.4742_21.peg or 1116188.3.5200_21.peg.
- proton + Prephenate → Carbon dioxide + Water + keto-phenylpyruvate in the cytosol. prephenate dehydratase (EC 4.2.1.51), encoded by 1116188.3.2707_10_13.peg.
- 2-Oxoglutarate + L-phenylalanine ⇌ L-glutamate + keto-phenylpyruvate in the cytosol. Phenylalanine Transaminase (EC 2.6.1.1, 2.6.1.42, 2.6.1.5, 2.6.1.57, 2.6.1.58, 2.6.1.9), encoded by 1116188.3.1931_20.peg or 1116188.3.2215_21.peg or 1116188.3.4396_16.peg or 1116188.3.4742_21.peg or 1116188.3.5200_21.peg.
- O2 + keto-phenylpyruvate → 2-Hydroxyphenylacetate + Carbon dioxide in the cytosol. Phenylpyruvate:Oxygen Oxidoreductase (Hydroxylating, Decarboxylating) (EC 1.13.11.27), encoded by ECP030481612_RS23190.
- Water + 2-Hydroxy-6-oxonona-2,4-diene-1,9-dioate → proton + 2-Oxopent-4-enoate + Succinate in the cytosol. 2-hydroxy-6-ketonona-2,4-dienedioic acid hydrolase (EC 3.7.1.-), encoded by ECP030481612_RS01755.
- Water + 2-Oxopent-4-enoate → 4-Hydroxy-2-oxopentanoate in the cytosol. 2-oxopent-4-enoate hydratase (EC 4.2.1.80), encoded by ECP030481612_RS01760.
- 4-Hydroxy-2-oxopentanoate → Acetaldehyde + Pyruvate in the cytosol. 4-hydroxy-2-oxopentanoate aldolase (EC 4.1.3.39), encoded by ECP030481612_RS01770.
- Water + 2-hydroxy-6-ketononatrienedioate → Fumarate + proton + 2-Oxopent-4-enoate in the cytosol. 2-hydroxy-6-ketononotrienedioate hydrolase (EC 3.7.1.14), encoded by ECP030481612_RS01755.
- proton + Melilotate + Nicotinamide adenine dinucleotide - reduced + O2 → 3-(2,3-Dihydroxyphenyl)propanoate + Water + Nicotinamide adenine dinucleotide in the cytosol. Melilotate 3-monooxygenase (EC 1.14.13.4), encoded by ECP030481612_RS01745.
- proton + Nicotinamide adenine dinucleotide - reduced + O2 + Phenylpropanoate → cis-3-(3-carboxyethyl)-3,5-cyclohexadiene-1,2-diol + Nicotinamide adenine dinucleotide in the cytosol. Phenylpropanoate Dioxygenase (EC 1.14.12.19), encoded by ECP030481612_RS13545 or ECP030481612_RS13550 or (ECP030481612_RS13565 and ECP030481612_RS13555).
- cis-3-(3-carboxyethyl)-3,5-cyclohexadiene-1,2-diol + Nicotinamide adenine dinucleotide → 3-(2,3-Dihydroxyphenyl)propanoate + proton + Nicotinamide adenine dinucleotide - reduced in the cytosol. 2,3-dihydroxyphenylpropionate dehydrogenase (EC 1.3.1.87), encoded by ECP030481612_RS13560.
- Water + Nicotinamide adenine dinucleotide + phenylacetaldehyde → 2 proton + Nicotinamide adenine dinucleotide - reduced + phenylacetate in the cytosol. Phenylacetaldehyde:NAD+ Oxidoreductase Phenylalanine Metabolism Styrene Degradation (EC 1.2.1.5), encoded by ECP030481612_RS08650.
- ATP + Coenzyme A + phenylacetate → AMP + phenylacetyl-CoA(4-) + Diphosphate in the cytosol. Phenylacetate Coenzyme A Ligase (EC 6.2.1.30), encoded by ECP030481612_RS08585.
- Water + O2 + phenylacetyl-CoA(4-) → cis-dihydrodiol derivative of phenylacetyl-CoA in the cytosol. predicted multicomponent oxygenase/reductase subunit for phenylacetic acid degradation (EC 1.14.13.149), no gene assigned.
- Coenzyme A + cis-dihydrodiol derivative of phenylacetyl-CoA + Water → Acetyl-CoA + 3-hydroxyadipyl-CoA in the cytosol. Beta-ketoadipyl-CoA thiolase (EC 2.3.1.16), no gene assigned.

Genes: ECP030481612_RS01745, 1116188.3.2707_10_13.peg, 1116188.3.2708_10_23.peg, 1116188.3.466_10.peg, 1116188.3.2458_9.peg, ECP030481612_RS13545, ECP030481612_RS13550, ECP030481612_RS03975, ECP030481612_RS13895, ECP030481612_RS07945, ECP030481612_RS13560, ECP030481612_RS18465, ECP030481612_RS07880, ECP030481612_RS01755, ECP030481612_RS01770, 1116188.3.1931_20.peg, 1116188.3.2215_21.peg, 1116188.3.4396_16.peg, 1116188.3.4742_21.peg, 1116188.3.5200_21.peg, ECP030481612_RS01760, ECP030481612_RS08585, ECP030481612_RS23190, ECP030481612_RS13565, ECP030481612_RS13555, 1116188.3.2235_6.peg, ECP030481612_RS17975, ECP030481612_RS07875, 1116188.3.3614_1.peg, ECP030481612_RS08650